Retinol metabolism in Neisseria meningitidis serogroup B (strain alpha710)
Subsystem of Path2Models BMID000000142328, a genome-scale metabolic model of Neisseria meningitidis serogroup B (strain alpha710). It holds 2 reactions and 2 genes.
The model assigns no subsystems; reactions are grouped by the KEGG pathway of their KEGG reaction, so a group may be only a fragment of its pathway. Arrows are two-way because the pipeline did not curate directions.

1. retinol:NAD+ oxidoreductase (MNXR4592_i), EC 1.1.1.1, 1.1.1.105
   H(+) + NADH(2-) + retinal <-> all-trans-retinol + NAD(+)  (intracellular)
   Genes: NMBB_0595 or NMBB_1436

2. retinol: NADP+ oxidoreductase (MNXR4593_i), EC 1.1.1.-, 1.1.1.105, 1.1.1.300
   H(+) + retinal + NADPH <-> all-trans-retinol + NADP(+)  (intracellular)
   Genes: NMBB_0595 or NMBB_1436